Histidine metabolism in Achromobacter xylosoxidans
Subsystem of Achromobacter xylosoxidans GCF_003031105.1 (cristalzucsd/Achromobacter_xylosoxidans), a genome-scale metabolic model of Achromobacter xylosoxidans. It holds 14 reactions and 18 genes.
The model file names no subsystems; reactions are grouped by the subsystem or pathway that their identifiers have in BiGG, VMH, KEGG or MetaCyc, so a group may be only a fragment of its pathway.

1. Phosphoribosylpyrophosphate synthetase (PRPPS), EC 2.7.6.1
   Alpha-D-Ribose 5-phosphate + ATP <-> H+ + 5-Phospho-alpha-D-ribose 1-diphosphate + AMP  (cytoplasm)
   Genes: I6I48_RS00155 [WP_006227587.1]

2. ATP phosphoribosyltransferase (ATPPRT), EC 2.4.2.17
   ATP + 5-Phospho-alpha-D-ribose 1-diphosphate -> 1-(5-Phosphoribosyl)-ATP + Diphosphate  (cytoplasm)
   Genes: hisG [WP_006388059.1] and G_WP_054498435__46__1 [WP_054498435.1]

3. Phosphoribosyl-ATP pyrophosphatase (PRATPP), EC 3.6.1.31
   1-(5-Phosphoribosyl)-ATP + H2O -> 1-(5-Phosphoribosyl)-AMP + H+ + Diphosphate  (cytoplasm)
   Genes: I6I48_RS05150 [WP_006388051.1]

4. Phosphoribosyl-AMP cyclohydrolase (PRAMPC), EC 3.5.4.19
   1-(5-Phosphoribosyl)-AMP + H2O -> 1-(5-Phosphoribosyl)-5-[(5-phosphoribosylamino)methylideneamino]imidazole-4-carboxamide  (cytoplasm)
   Genes: hisI [WP_006388052.1]

5. 1-(5-phosphoribosyl)-5-[(5-phosphoribosylamino)methylideneamino)imidazole-4-carboxamide isomerase (PRMICI), EC 5.3.1.16
   1-(5-Phosphoribosyl)-5-[(5-phosphoribosylamino)methylideneamino]imidazole-4-carboxamide <-> 5-[(5-phospho-1-deoxyribulos-1-ylamino)methylideneamino]-1-(5-phosphoribosyl)imidazole-4-carboxamide  (cytoplasm)
   Genes: hisA [WP_006388054.1]

6. Imidazole-glycerol-3-phosphate synthase (IG3PS), EC 4.1.3.-, 2.4.2.-
   L-Glutamine + 5-[(5-phospho-1-deoxyribulos-1-ylamino)methylideneamino]-1-(5-phosphoribosyl)imidazole-4-carboxamide -> H+ + 5-Amino-1-(5-Phospho-D-ribosyl)imidazole-4-carboxamide + D-erythro-1-(Imidazol-4-yl)glycerol 3-phosphate + L-Glutamate  (cytoplasm)
   Genes: hisH [WP_020925619.1] and G_WP_054446037__46__1 [WP_054446037.1]

7. Imidazoleglycerol-phosphate dehydratase (IGPDH), EC 4.2.1.19
   D-erythro-1-(Imidazol-4-yl)glycerol 3-phosphate -> 3-(Imidazol-4-yl)-2-oxopropyl phosphate + H2O  (cytoplasm)
   Genes: hisB [WP_006388056.1]

8. Histidinol-phosphate transaminase (HSTPT), EC 2.6.1.9
   L-Glutamate + 3-(Imidazol-4-yl)-2-oxopropyl phosphate -> 2-Oxoglutarate + L-Histidinol phosphate  (cytoplasm)
   Genes: G_WP_107316304__46__1 [WP_107316304.1] or G_WP_054441188__46__1 [WP_054441188.1]

9. Histidinol-phosphatase (HISTP), EC 3.1.3.15
   L-Histidinol phosphate + H2O -> Phosphate + L-Histidinol  (cytoplasm)
   Genes: gmhB [WP_024067788.1] or G_WP_020925802__46__1 [WP_020925802.1]

10. Histidinol dehydrogenase (HISTD), EC 1.1.1.23
   2 Nicotinamide adenine dinucleotide + H2O + L-Histidinol -> 3 H+ + L-Histidine + 2 Nicotinamide adenine dinucleotide - reduced  (cytoplasm)
   Genes: G_WP_020925617__46__1 [WP_020925617.1]

11. Histidase r (HISDr), EC 4.3.1.3
   L-Histidine -> Ammonium + Urocanate  (cytoplasm)
   Genes: G_WP_107316281__46__1 [WP_107316281.1]

12. Urocanase (URCN), EC 4.2.1.49
   H2O + Urocanate -> 4-Imidazolone-5-propanoate  (cytoplasm)
   Genes: hutU [WP_006387267.1]

13. 4 Imidazolone 5 propanoate propionase (4IZ5PPH)
   H2O + 4-Imidazolone-5-propanoate -> N-Formimino-L-glutamate  (cytoplasm)
   Genes: G_WP_107316280__46__1 [WP_107316280.1]

14. N Formimino L glutamate formiminohydrolase (NFLGLNH)
   H2O + N-Formimino-L-glutamate -> L-Glutamate + Formamide  (cytoplasm)
   Genes: G_WP_054447655__46__1 [WP_054447655.1]